De Novo Triacylglycerol Biosynthesis TG(20:0/20:3(5Z,8Z,11Z)/20:4(5Z,8Z,11Z,14Z)) (SMP0091506, PW092527)

Organism: Rattus norvegicus
Category: Metabolic

Summary:
A triglyceride (TG, triacylglycerol, TAG, or triacylglyceride) is an ester derived from glycerol and three fatty acids. Triglycerides are the main constituents of body fat in humans and other animals, as well as vegetable fat. They are also present in the blood to enable the bidirectional transference of adipose fat and blood glucose from the liver, and are a major component of human skin oils (Wikipedia). De novo biosynthesis of triglycerides is also known as the phosphatidic acid pathway, and it is mainly associated with the liver and adipose tissue. All membrane-localized enzymes are coloured dark green in the image. First, dihydroxyacetone phosphate (or glycerone phosphate) from glycolysis is used by the cytosolic enzyme glycerol-3-phosphate dehydrogenase [NAD(+)] to synthesize sn-glycerol 3-phosphate. Second, the mitochondrial outer membrane enzyme glycerol-3-phosphate acyltransferase esterifies an acyl-group to the sn-1 position of sn-glycerol 3-phosphate to form 1-acyl-sn-glycerol 3-phosphate (lysophosphatidic acid or LPA). The next three steps are localized to the endoplasmic reticulum membrane. The enzyme 1-acyl-sn-glycerol-3-phosphate acyltransferase converts LPA into phosphatidic acid (1,2-diacyl-sn-glycerol 3-phosphate) by esterifying an acyl-group to the sn-2 position of the glycerol backbone. Next, magnesium-dependent phosphatidate phosphatase catalyzes the conversion of phosphatidic acid into diacylglycerol. Last, the enzyme diacylglycerol O-acyltransferase synthesizes triacylglycerol from diacylglycerol and a fatty acyl-CoA.

Reactions:
1. NADH + Dihydroxyacetone phosphate + Hydrogen Ion => NAD + Glycerol 3-phosphate; catalysed by Glycerol-3-phosphate dehydrogenase [NAD(+)], cytoplasmic (Gpd1l)
2. Eicosanoyl-CoA + Glycerol 3-phosphate => Coenzyme A + LPA(20:0/0:0); catalysed by Glycerol-3-phosphate acyltransferase 2, mitochondrial (Gpat2)
3. Transport: LPA(20:0/0:0) [Mitochondrial Outer Membrane] => LPA(20:0/0:0) [Endoplasmic Reticulum Membrane]
4. LPA(20:0/0:0) + Meadoyl-CoA => Coenzyme A + PA(20:0/20:3(5Z,8Z,11Z)); catalysed by 1-acylglycerol-3-phosphate O-acyltransferase 1
5. PA(20:0/20:3(5Z,8Z,11Z)) + Water => DG(20:0/20:3(5Z,8Z,11Z)/0:0) + Phosphate; catalysed by Lipin 2
6. DG(20:0/20:3(5Z,8Z,11Z)/0:0) + Arachidonyl-CoA => Coenzyme A + TG(20:0/20:3(5Z,8Z,11Z)/20:4(5Z,8Z,11Z,14Z)); catalysed by Diacylglycerol O-acyltransferase (Dgat1)

Linked pathways:
Glycolysis via Dihydroxyacetone phosphate

Proteins:
Glycerol-3-phosphate dehydrogenase [NAD(+)] (Gpd1l, D3ZAP9); Glycerol-3-phosphate acyltransferase 2, mitochondrial (Gpat2, D3ZI76); 1-acylglycerol-3-phosphate O-acyltransferase 1; Lipin 2; Diacylglycerol O-acyltransferase 1 (Dgat1, Q9ERM3)

Metabolites:
Arachidonyl-CoA; Coenzyme A; DG(20:0/20:3(5Z,8Z,11Z)/0:0); Dihydroxyacetone phosphate; Eicosanoyl-CoA; Glycerol 3-phosphate; Hydrogen Ion; LPA(20:0/0:0); Meadoyl-CoA; NAD; NADH; PA(20:0/20:3(5Z,8Z,11Z)); Phosphate; TG(20:0/20:3(5Z,8Z,11Z)/20:4(5Z,8Z,11Z,14Z)); Water